One subsystem of AGORA 1.03 Faecalibacterium prausnitzii M21/2, a genome-scale metabolic model of Faecalibacterium prausnitzii M21/2: 11 reactions and 10 genes.

reaction | equation | compartment | EC | gene rule | PMID
Aconitase | Citrate ⇌ Isocitrate | cytosol | 4.2.1.3 | - | -
Isocitrate Dehydrogenase (NADP) | Isocitrate + NADP+ → 2-Oxoglutarate + CO2 + NADPH | cytosol | - | 411485.10.peg.1957 | -
Oxaloacetate synthase, reversible | Citrate + CoA + H+ ⇌ Acetyl-CoA + H2O + Oxaloacetate | cytosol | - | 411485.10.peg.2421 or 411485.10.peg.885 | -
ITP oxaloacetate carboxy lyase adding ITP phosphoenolpyruvate forming, irreversible | ITP(3-) + Oxaloacetate → CO2 + IDP(3-) + Phosphoenolpyruvate | cytosol | - | g.1374.peg.2022 | -
phosphoenolpyruvate carboxykinase | ATP + Oxaloacetate ⇌ ADP + CO2 + Phosphoenolpyruvate | cytosol | - | 411485.10.peg.585 | -
fumarate reductase | Fumarate + Menaquinol 8 → Menaquinone 8 + Succinate | cytosol | - | unknown genes and (g.1374.peg.1059 or g.1374.peg.14 or g.1374.peg.2671) and unknown genes | -
succinate dehydrogenase | FAD + Succinate ⇌ FADH2 + Fumarate | cytosol | 1.3.5.1 | g.1374.peg.1059 or g.1374.peg.14 or g.1374.peg.2671 | -
fumarate reductase | 2-Demethylmenaquinol 8 + Fumarate → 2-Demethylmenaquinone 8 + Succinate | cytosol | 1.3.99.1 | (g.1374.peg.2671 or g.1374.peg.14 or g.1374.peg.1059) and unknown genes | -
succinate dehydrogenase (irreversible) | Ubiquinone-8 + Succinate → Fumarate + Ubiquinol-8 | cytosol | - | (g.1374.peg.2671 or g.1374.peg.14 or g.1374.peg.1059) and unknown genes | -
fumarate reductase | Fumarate + Ubiquinol-8 → Ubiquinone-8 + Succinate | cytosol | - | - | -
Fumarase | Fumarate + H2O ⇌ (S)-malate(2-) | cytosol | 4.2.1.2 | 411485.10.peg.442 or 411485.10.peg.443 | -

Genes: g.1374.peg.1059, g.1374.peg.14, g.1374.peg.2671, 411485.10.peg.442, 411485.10.peg.443, 411485.10.peg.1957, g.1374.peg.2022, 411485.10.peg.2421, 411485.10.peg.885, 411485.10.peg.585

Subsystem: Citric acid cycle